Gut microbiome atlas model msp_0324: Carotenoid biosynthesis
Organism: Alistipes sp. cv1 (metagenomic species pangenome msp_0324)
3 reactions.
The model file names no subsystems; reactions are grouped by the subsystem or pathway that their identifiers have in BiGG, VMH, KEGG or MetaCyc, so a group may be only a fragment of its pathway.

- 2 Geranylgeranyl diphosphate -> PPi + Prephytoene diphosphate in the cytosol. Geranylgeranyl-diphosphate:geranylgeranyl-diphosphate (EC 2.5.1.32), no gene assigned.
- Prephytoene diphosphate -> PPi + 15-cis-Phytoene in the cytosol. prephytoene diphosphate:geranylgeranyl-diphosphate (EC 2.5.1.32), no gene assigned.
- Prephytoene diphosphate -> PPi + Phytoene in the cytosol. prephytoene diphosphate:geranylgeranyl-diphosphate (EC 2.5.1.32), no gene assigned.